HMR2 (ImNotaGit/MTA): Transport, extracellular (part 2 of 7)
Organism: Homo sapiens
1592 reactions and 327 genes.

- HCO3- [cytosol] + prostaglandin A2 [extracellular] + S-glutathionyl-2-4-dinitrobenzene [cytosol] ⇌ HCO3- [extracellular] + prostaglandin A2 [cytosol] + S-glutathionyl-2-4-dinitrobenzene [extracellular]. HMR_6167, encoded by SLCO1B1.
- HCO3- [cytosol] + prostaglandin A2 [extracellular] + S-glutathionyl-ethacrynic acid [cytosol] ⇌ HCO3- [extracellular] + prostaglandin A2 [cytosol] + S-glutathionyl-ethacrynic acid [extracellular]. HMR_6168, encoded by SLCO1B1.
- HCO3- [cytosol] + prostaglandin B1 [extracellular] + S-glutathionyl-2-4-dinitrobenzene [cytosol] ⇌ HCO3- [extracellular] + prostaglandin B1 [cytosol] + S-glutathionyl-2-4-dinitrobenzene [extracellular]. HMR_6170, encoded by SLCO1B1.
- HCO3- [cytosol] + prostaglandin B1 [extracellular] + S-glutathionyl-ethacrynic acid [cytosol] ⇌ HCO3- [extracellular] + prostaglandin B1 [cytosol] + S-glutathionyl-ethacrynic acid [extracellular]. HMR_6171, encoded by SLCO1B1.
- HCO3- [cytosol] + prostaglandin B2 [extracellular] + S-glutathionyl-2-4-dinitrobenzene [cytosol] ⇌ HCO3- [extracellular] + prostaglandin B2 [cytosol] + S-glutathionyl-2-4-dinitrobenzene [extracellular]. HMR_6173, encoded by SLCO1B1.
- HCO3- [cytosol] + prostaglandin B2 [extracellular] + S-glutathionyl-ethacrynic acid [cytosol] ⇌ HCO3- [extracellular] + prostaglandin B2 [cytosol] + S-glutathionyl-ethacrynic acid [extracellular]. HMR_6174, encoded by SLCO1B1.
- HCO3- [cytosol] + prostaglandin C1 [extracellular] + S-glutathionyl-2-4-dinitrobenzene [cytosol] ⇌ HCO3- [extracellular] + prostaglandin C1 [cytosol] + S-glutathionyl-2-4-dinitrobenzene [extracellular]. HMR_6176, encoded by SLCO1B1.
- HCO3- [cytosol] + prostaglandin C1 [extracellular] + S-glutathionyl-ethacrynic acid [cytosol] ⇌ HCO3- [extracellular] + prostaglandin C1 [cytosol] + S-glutathionyl-ethacrynic acid [extracellular]. HMR_6177, encoded by SLCO1B1.
- HCO3- [cytosol] + prostaglandin C2 [extracellular] + S-glutathionyl-2-4-dinitrobenzene [cytosol] ⇌ HCO3- [extracellular] + prostaglandin C2 [cytosol] + S-glutathionyl-2-4-dinitrobenzene [extracellular]. HMR_6179, encoded by SLCO1B1.
- HCO3- [cytosol] + prostaglandin C2 [extracellular] + S-glutathionyl-ethacrynic acid [cytosol] ⇌ HCO3- [extracellular] + prostaglandin C2 [cytosol] + S-glutathionyl-ethacrynic acid [extracellular]. HMR_6180, encoded by SLCO1B1.
- HCO3- [cytosol] + prostaglandin D1 [extracellular] + S-glutathionyl-2-4-dinitrobenzene [cytosol] ⇌ HCO3- [extracellular] + prostaglandin D1 [cytosol] + S-glutathionyl-2-4-dinitrobenzene [extracellular]. HMR_6182, encoded by SLCO1B1.
- HCO3- [cytosol] + prostaglandin D1 [extracellular] + S-glutathionyl-ethacrynic acid [cytosol] ⇌ HCO3- [extracellular] + prostaglandin D1 [cytosol] + S-glutathionyl-ethacrynic acid [extracellular]. HMR_6183, encoded by SLCO1B1.
- HCO3- [cytosol] + prostaglandin D2 [extracellular] + S-glutathionyl-2-4-dinitrobenzene [cytosol] ⇌ HCO3- [extracellular] + prostaglandin D2 [cytosol] + S-glutathionyl-2-4-dinitrobenzene [extracellular]. HMR_6185, encoded by SLCO1B1.
- HCO3- [cytosol] + prostaglandin D2 [extracellular] + S-glutathionyl-ethacrynic acid [cytosol] ⇌ HCO3- [extracellular] + prostaglandin D2 [cytosol] + S-glutathionyl-ethacrynic acid [extracellular]. HMR_6186, encoded by SLCO1B1.
- HCO3- [cytosol] + prostaglandin D3 [extracellular] + S-glutathionyl-2-4-dinitrobenzene [cytosol] ⇌ HCO3- [extracellular] + prostaglandin D3 [cytosol] + S-glutathionyl-2-4-dinitrobenzene [extracellular]. HMR_6188, encoded by SLCO1B1.
- HCO3- [cytosol] + prostaglandin D3 [extracellular] + S-glutathionyl-ethacrynic acid [cytosol] ⇌ HCO3- [extracellular] + prostaglandin D3 [cytosol] + S-glutathionyl-ethacrynic acid [extracellular]. HMR_6189, encoded by SLCO1B1.
- HCO3- [cytosol] + prostaglandin E1 [extracellular] + S-glutathionyl-2-4-dinitrobenzene [cytosol] ⇌ HCO3- [extracellular] + prostaglandin E1 [cytosol] + S-glutathionyl-2-4-dinitrobenzene [extracellular]. HMR_6191, encoded by SLCO1B1.
- HCO3- [cytosol] + prostaglandin E1 [extracellular] + S-glutathionyl-ethacrynic acid [cytosol] ⇌ HCO3- [extracellular] + prostaglandin E1 [cytosol] + S-glutathionyl-ethacrynic acid [extracellular]. HMR_6192, encoded by SLCO1B1.
- HCO3- [cytosol] + prostaglandin E3 [extracellular] + S-glutathionyl-2-4-dinitrobenzene [cytosol] ⇌ HCO3- [extracellular] + prostaglandin E3 [cytosol] + S-glutathionyl-2-4-dinitrobenzene [extracellular]. HMR_6194, encoded by SLCO1B1.
- HCO3- [cytosol] + prostaglandin E3 [extracellular] + S-glutathionyl-ethacrynic acid [cytosol] ⇌ HCO3- [extracellular] + prostaglandin E3 [cytosol] + S-glutathionyl-ethacrynic acid [extracellular]. HMR_6195, encoded by SLCO1B1.
- HCO3- [cytosol] + prostaglandin F1alpha [extracellular] + S-glutathionyl-2-4-dinitrobenzene [cytosol] ⇌ HCO3- [extracellular] + prostaglandin F1alpha [cytosol] + S-glutathionyl-2-4-dinitrobenzene [extracellular]. HMR_6197, encoded by SLCO1B1.
- HCO3- [cytosol] + prostaglandin F1alpha [extracellular] + S-glutathionyl-ethacrynic acid [cytosol] ⇌ HCO3- [extracellular] + prostaglandin F1alpha [cytosol] + S-glutathionyl-ethacrynic acid [extracellular]. HMR_6198, encoded by SLCO1B1.
- HCO3- [cytosol] + prostaglandin F2alpha [extracellular] + S-glutathionyl-2-4-dinitrobenzene [cytosol] ⇌ HCO3- [extracellular] + prostaglandin F2alpha [cytosol] + S-glutathionyl-2-4-dinitrobenzene [extracellular]. HMR_6200, encoded by SLCO1B1.
- HCO3- [cytosol] + prostaglandin F2alpha [extracellular] + S-glutathionyl-ethacrynic acid [cytosol] ⇌ HCO3- [extracellular] + prostaglandin F2alpha [cytosol] + S-glutathionyl-ethacrynic acid [extracellular]. HMR_6201, encoded by SLCO1B1.
- HCO3- [cytosol] + prostaglandin F2beta [extracellular] + S-glutathionyl-2-4-dinitrobenzene [cytosol] ⇌ HCO3- [extracellular] + prostaglandin F2beta [cytosol] + S-glutathionyl-2-4-dinitrobenzene [extracellular]. HMR_6203, encoded by SLCO1B1.
- HCO3- [cytosol] + prostaglandin F2beta [extracellular] + S-glutathionyl-ethacrynic acid [cytosol] ⇌ HCO3- [extracellular] + prostaglandin F2beta [cytosol] + S-glutathionyl-ethacrynic acid [extracellular]. HMR_6204, encoded by SLCO1B1.
- HCO3- [cytosol] + prostaglandin G2 [extracellular] + S-glutathionyl-2-4-dinitrobenzene [cytosol] ⇌ HCO3- [extracellular] + prostaglandin G2 [cytosol] + S-glutathionyl-2-4-dinitrobenzene [extracellular]. HMR_6206, encoded by SLCO1B1.
- HCO3- [cytosol] + prostaglandin G2 [extracellular] + S-glutathionyl-ethacrynic acid [cytosol] ⇌ HCO3- [extracellular] + prostaglandin G2 [cytosol] + S-glutathionyl-ethacrynic acid [extracellular]. HMR_6207, encoded by SLCO1B1.
- HCO3- [cytosol] + prostaglandin H2 [extracellular] + S-glutathionyl-2-4-dinitrobenzene [cytosol] ⇌ HCO3- [extracellular] + prostaglandin H2 [cytosol] + S-glutathionyl-2-4-dinitrobenzene [extracellular]. HMR_6209, encoded by SLCO1B1.
- HCO3- [cytosol] + prostaglandin H2 [extracellular] + S-glutathionyl-ethacrynic acid [cytosol] ⇌ HCO3- [extracellular] + prostaglandin H2 [cytosol] + S-glutathionyl-ethacrynic acid [extracellular]. HMR_6210, encoded by SLCO1B1.
- HCO3- [cytosol] + prostaglandin I2 [extracellular] + S-glutathionyl-2-4-dinitrobenzene [cytosol] ⇌ HCO3- [extracellular] + prostaglandin I2 [cytosol] + S-glutathionyl-2-4-dinitrobenzene [extracellular]. HMR_6212, encoded by SLCO1B1.
- HCO3- [cytosol] + prostaglandin I2 [extracellular] + S-glutathionyl-ethacrynic acid [cytosol] ⇌ HCO3- [extracellular] + prostaglandin I2 [cytosol] + S-glutathionyl-ethacrynic acid [extracellular]. HMR_6213, encoded by SLCO1B1.
- GSH [cytosol] + HCO3- [cytosol] + leukotriene A4 [extracellular] ⇌ GSH [extracellular] + HCO3- [extracellular] + leukotriene A4 [cytosol]. HMR_6221, encoded by SLCO2A1.
- GSH [cytosol] + HCO3- [cytosol] + leukotriene B4 [extracellular] ⇌ GSH [extracellular] + HCO3- [extracellular] + leukotriene B4 [cytosol]. HMR_6222, encoded by SLCO2A1.
- GSH [cytosol] + HCO3- [cytosol] + leukotriene F4 [extracellular] ⇌ GSH [extracellular] + HCO3- [extracellular] + leukotriene F4 [cytosol]. HMR_6223, encoded by SLCO2A1.
- GSH [cytosol] + HCO3- [cytosol] + prostaglandin A1 [extracellular] ⇌ GSH [extracellular] + HCO3- [extracellular] + prostaglandin A1 [cytosol]. HMR_6224, encoded by SLCO2A1.
- GSH [cytosol] + HCO3- [cytosol] + prostaglandin A2 [extracellular] ⇌ GSH [extracellular] + HCO3- [extracellular] + prostaglandin A2 [cytosol]. HMR_6225, encoded by SLCO2A1.
- GSH [cytosol] + HCO3- [cytosol] + prostaglandin B1 [extracellular] ⇌ GSH [extracellular] + HCO3- [extracellular] + prostaglandin B1 [cytosol]. HMR_6226, encoded by SLCO2A1.
- GSH [cytosol] + HCO3- [cytosol] + prostaglandin B2 [extracellular] ⇌ GSH [extracellular] + HCO3- [extracellular] + prostaglandin B2 [cytosol]. HMR_6227, encoded by SLCO2A1.
- GSH [cytosol] + HCO3- [cytosol] + prostaglandin C1 [extracellular] ⇌ GSH [extracellular] + HCO3- [extracellular] + prostaglandin C1 [cytosol]. HMR_6228, encoded by SLCO2A1.
- GSH [cytosol] + HCO3- [cytosol] + prostaglandin C2 [extracellular] ⇌ GSH [extracellular] + HCO3- [extracellular] + prostaglandin C2 [cytosol]. HMR_6229, encoded by SLCO2A1.
- GSH [cytosol] + HCO3- [cytosol] + prostaglandin D1 [extracellular] ⇌ GSH [extracellular] + HCO3- [extracellular] + prostaglandin D1 [cytosol]. HMR_6230, encoded by SLCO2A1.
- GSH [cytosol] + HCO3- [cytosol] + prostaglandin D2 [extracellular] ⇌ GSH [extracellular] + HCO3- [extracellular] + prostaglandin D2 [cytosol]. HMR_6231, encoded by SLCO2A1.
- GSH [cytosol] + HCO3- [cytosol] + prostaglandin D3 [extracellular] ⇌ GSH [extracellular] + HCO3- [extracellular] + prostaglandin D3 [cytosol]. HMR_6232, encoded by SLCO2A1.
- GSH [cytosol] + HCO3- [cytosol] + prostaglandin E1 [extracellular] ⇌ GSH [extracellular] + HCO3- [extracellular] + prostaglandin E1 [cytosol]. HMR_6233, encoded by SLCO2A1.
- GSH [cytosol] + HCO3- [cytosol] + prostaglandin E3 [extracellular] ⇌ GSH [extracellular] + HCO3- [extracellular] + prostaglandin E3 [cytosol]. HMR_6234, encoded by SLCO2A1.
- GSH [cytosol] + HCO3- [cytosol] + prostaglandin F1alpha [extracellular] ⇌ GSH [extracellular] + HCO3- [extracellular] + prostaglandin F1alpha [cytosol]. HMR_6235, encoded by SLCO2A1.
- GSH [cytosol] + HCO3- [cytosol] + prostaglandin F2alpha [extracellular] ⇌ GSH [extracellular] + HCO3- [extracellular] + prostaglandin F2alpha [cytosol]. HMR_6236, encoded by SLCO2A1.
- GSH [cytosol] + HCO3- [cytosol] + prostaglandin F2beta [extracellular] ⇌ GSH [extracellular] + HCO3- [extracellular] + prostaglandin F2beta [cytosol]. HMR_6237, encoded by SLCO2A1.
- GSH [cytosol] + HCO3- [cytosol] + prostaglandin G2 [extracellular] ⇌ GSH [extracellular] + HCO3- [extracellular] + prostaglandin G2 [cytosol]. HMR_6238, encoded by SLCO2A1.
- GSH [cytosol] + HCO3- [cytosol] + prostaglandin H2 [extracellular] ⇌ GSH [extracellular] + HCO3- [extracellular] + prostaglandin H2 [cytosol]. HMR_6239, encoded by SLCO2A1.
- GSH [cytosol] + HCO3- [cytosol] + prostaglandin I2 [extracellular] ⇌ GSH [extracellular] + HCO3- [extracellular] + prostaglandin I2 [cytosol]. HMR_6240, encoded by SLCO2A1.
- prostaglandin I2 [cytosol] ⇌ prostaglandin I2 [extracellular]. HMR_6274, no gene assigned.
- HCO3- [cytosol] + prostaglandin I2 [extracellular] → HCO3- [extracellular] + prostaglandin I2 [cytosol]. HMR_8937, no gene assigned.
- prostaglandin H2 [cytosol] ⇌ prostaglandin H2 [extracellular]. HMR_6273, no gene assigned.
- HCO3- [cytosol] + prostaglandin H2 [extracellular] → HCO3- [extracellular] + prostaglandin H2 [cytosol]. HMR_8936, no gene assigned.
- prostaglandin G2 [cytosol] ⇌ prostaglandin G2 [extracellular]. HMR_6272, no gene assigned.
- prostaglandin F2beta [cytosol] ⇌ prostaglandin F2beta [extracellular]. HMR_6271, no gene assigned.
- prostaglandin F1alpha [cytosol] ⇌ prostaglandin F1alpha [extracellular]. HMR_6270, no gene assigned.
- prostaglandin E3 [cytosol] ⇌ prostaglandin E3 [extracellular]. HMR_6269, no gene assigned.
- ATP [cytosol] + H2O [cytosol] + prostaglandin E1 [cytosol] → ADP [cytosol] + Pi [cytosol] + prostaglandin E1 [extracellular]. HMR_8934, encoded by ABCC4.
- prostaglandin E1 [extracellular] → prostaglandin E1 [cytosol]. HMR_6268, encoded by SLCO2A1 or SLCO3A1.
- HCO3- [cytosol] + prostaglandin E1 [extracellular] → HCO3- [extracellular] + prostaglandin E1 [cytosol]. HMR_8933, encoded by SLCO2A1.
- prostaglandin D3 [cytosol] ⇌ prostaglandin D3 [extracellular]. HMR_6267, no gene assigned.
- prostaglandin D1 [cytosol] ⇌ prostaglandin D1 [extracellular]. HMR_6265, no gene assigned.
- prostaglandin C2 [cytosol] ⇌ prostaglandin C2 [extracellular]. HMR_6264, no gene assigned.
- prostaglandin C1 [cytosol] ⇌ prostaglandin C1 [extracellular]. HMR_6263, no gene assigned.
- prostaglandin B2 [cytosol] ⇌ prostaglandin B2 [extracellular]. HMR_6262, no gene assigned.
- prostaglandin B1 [cytosol] ⇌ prostaglandin B1 [extracellular]. HMR_6261, no gene assigned.
- prostaglandin A2 [cytosol] ⇌ prostaglandin A2 [extracellular]. HMR_6260, no gene assigned.
- prostaglandin A1 [cytosol] ⇌ prostaglandin A1 [extracellular]. HMR_6259, no gene assigned.
- leukotriene F4 [cytosol] ⇌ leukotriene F4 [extracellular]. HMR_6256, no gene assigned.
- leukotriene B4 [cytosol] ⇌ leukotriene B4 [extracellular]. HMR_6255, no gene assigned.
- leukotriene A4 [cytosol] ⇌ leukotriene A4 [extracellular]. HMR_6254, no gene assigned.
- 2 HCO3- [cytosol] + sulfate [extracellular] → 2 HCO3- [extracellular] + sulfate [cytosol]. HMR_4946, encoded by SLC26A3 or SLC26A8 or SLC26A1 or SLC26A7 or SLC26A2 or SLC26A9 or SLC26A11.
- 2 ATP [cytosol] + 2 H2O [cytosol] + sulfate [cytosol] → 2 ADP [cytosol] + 2 Pi [cytosol] + sulfate [extracellular]. HMR_1913, no gene assigned.
- 2 Na+ [extracellular] + sulfate [extracellular] → 2 Na+ [cytosol] + sulfate [cytosol]. HMR_7699, encoded by SLC13A1 or SLC13A4.
- chloride [extracellular] + 2 sulfate [cytosol] → chloride [cytosol] + 2 sulfate [extracellular]. HMR_6530, encoded by SLC26A6.
- chloride [cytosol] + K+ [cytosol] → chloride [extracellular] + K+ [extracellular]. HMR_5990, encoded by SLC12A7 or SLC12A4 or SLC12A5 or SLC12A6.
- 2 chloride [extracellular] + K+ [extracellular] + Na+ [extracellular] → 2 chloride [cytosol] + K+ [cytosol] + Na+ [cytosol]. HMR_4956, encoded by SLC12A2 or SLC12A1.
- chloride [extracellular] + 2 Na+ [extracellular] + taurine [extracellular] → chloride [cytosol] + 2 Na+ [cytosol] + taurine [cytosol]. HMR_5454, encoded by SLC6A6.
- chloride [extracellular] + glycine [extracellular] + 2 Na+ [extracellular] → chloride [cytosol] + glycine [cytosol] + 2 Na+ [cytosol]. HMR_5455, encoded by ENSG00000087916 or SLC6A9.
- alanine [cytosol] + glycine [extracellular] ⇌ alanine [extracellular] + glycine [cytosol]. HMR_5458, encoded by SLC7A5 or SLC7A10 or SLC3A2.
- alanine [extracellular] → alanine [cytosol]. HMR_5077, encoded by SLC7A2 or SLC7A8 or SLC7A5 or SLC36A1 or SLC7A10 or SLC7A1 or SLC43A1 or SLC7A7 or SLC7A3 or SLC43A2 or SLC3A2.
- alanine [cytosol] + glutamine [extracellular] ⇌ alanine [extracellular] + glutamine [cytosol]. HMR_5473, encoded by SLC7A5 or SLC7A10 or SLC3A2.
- alanine [extracellular] + Na+ [extracellular] → alanine [cytosol] + Na+ [cytosol]. HMR_5305, encoded by SLC7A2 or SLC6A15 or ENSG00000087916 or SLC1A5 or SLC38A1 or SLC1A4 or SLC38A2 or SLC38A4 or SLC7A1 or SLC7A3 or SLC6A19.
- alanine [cytosol] + serine [extracellular] ⇌ alanine [extracellular] + serine [cytosol]. HMR_5474, encoded by SLC7A5.
- alanine [extracellular] + H+ [cytosol] + 2 Na+ [extracellular] → alanine [cytosol] + H+ [extracellular] + 2 Na+ [cytosol]. HMR_5307, encoded by SLC38A5 or SLC38A3.
- alanine [cytosol] + methionine [extracellular] ⇌ alanine [extracellular] + methionine [cytosol]. HMR_5475, encoded by SLC7A5.
- alanine [cytosol] + tryptophan [extracellular] ⇌ alanine [extracellular] + tryptophan [cytosol]. HMR_5476, encoded by SLC7A5.
- alanine [cytosol] + phenylalanine [extracellular] ⇌ alanine [extracellular] + phenylalanine [cytosol]. HMR_5477, encoded by SLC7A5.
- alanine [cytosol] + tyrosine [extracellular] ⇌ alanine [extracellular] + tyrosine [cytosol]. HMR_5478, encoded by SLC7A5.
- alanine [cytosol] + cysteine [extracellular] ⇌ alanine [extracellular] + cysteine [cytosol]. HMR_5479, encoded by SLC7A5.
- alanine [cytosol] + leucine [extracellular] ⇌ alanine [extracellular] + leucine [cytosol]. HMR_5480, encoded by SLC7A5.
- alanine [cytosol] + proline [extracellular] ⇌ alanine [extracellular] + proline [cytosol]. HMR_5481, encoded by SLC7A5.
- alanine [cytosol] + asparagine [extracellular] ⇌ alanine [extracellular] + asparagine [cytosol]. HMR_5482, encoded by SLC7A5.
- alanine [cytosol] + valine [extracellular] ⇌ alanine [extracellular] + valine [cytosol]. HMR_5483, encoded by SLC7A5.
- alanine [cytosol] + threonine [extracellular] ⇌ alanine [extracellular] + threonine [cytosol]. HMR_5484, encoded by SLC7A5.
- alanine [cytosol] + homoserine [extracellular] ⇌ alanine [extracellular] + homoserine [cytosol]. HMR_5485, encoded by SLC7A5.
- alanine [cytosol] + isoleucine [extracellular] ⇌ alanine [extracellular] + isoleucine [cytosol]. HMR_5486, encoded by SLC7A5.
- alanine [extracellular] + glycine [cytosol] + Na+ [extracellular] → alanine [cytosol] + glycine [extracellular] + Na+ [cytosol]. HMR_5602, encoded by SLC7A6 or SLC7A5.
- alanine [cytosol] + glycine [extracellular] + Na+ [extracellular] → alanine [extracellular] + glycine [cytosol] + Na+ [cytosol]. HMR_5587, encoded by SLC7A6 or SLC7A5.
- alanine [extracellular] + glutamine [cytosol] + Na+ [extracellular] → alanine [cytosol] + glutamine [extracellular] + Na+ [cytosol]. HMR_5603, encoded by SLC7A6 or SLC1A5.
- alanine [cytosol] + glutamine [extracellular] + Na+ [extracellular] → alanine [extracellular] + glutamine [cytosol] + Na+ [cytosol]. HMR_5618, encoded by SLC7A6 or SLC1A5.
- alanine [extracellular] + Na+ [extracellular] + serine [cytosol] → alanine [cytosol] + Na+ [cytosol] + serine [extracellular]. HMR_5604, encoded by SLC7A6 or SLC1A5 or SLC1A4.
- alanine [cytosol] + Na+ [extracellular] + serine [extracellular] → alanine [extracellular] + Na+ [cytosol] + serine [cytosol]. HMR_5633, encoded by SLC7A6 or SLC1A5 or SLC1A4.
- alanine [extracellular] + methionine [cytosol] + Na+ [extracellular] → alanine [cytosol] + methionine [extracellular] + Na+ [cytosol]. HMR_5605, encoded by SLC7A6 or SLC7A5.
- alanine [cytosol] + methionine [extracellular] + Na+ [extracellular] → alanine [extracellular] + methionine [cytosol] + Na+ [cytosol]. HMR_5648, encoded by SLC7A6 or SLC7A5.
- alanine [extracellular] + Na+ [extracellular] + tryptophan [cytosol] → alanine [cytosol] + Na+ [cytosol] + tryptophan [extracellular]. HMR_5606, encoded by SLC7A6 or SLC7A5.
- alanine [cytosol] + Na+ [extracellular] + tryptophan [extracellular] → alanine [extracellular] + Na+ [cytosol] + tryptophan [cytosol]. HMR_5663, encoded by SLC7A6 or SLC7A5.
- alanine [extracellular] + Na+ [extracellular] + phenylalanine [cytosol] → alanine [cytosol] + Na+ [cytosol] + phenylalanine [extracellular]. HMR_5607, encoded by SLC7A6 or SLC7A5.
- alanine [cytosol] + Na+ [extracellular] + phenylalanine [extracellular] → alanine [extracellular] + Na+ [cytosol] + phenylalanine [cytosol]. HMR_5678, encoded by SLC7A6.
- alanine [extracellular] + Na+ [extracellular] + tyrosine [cytosol] → alanine [cytosol] + Na+ [cytosol] + tyrosine [extracellular]. HMR_5608, encoded by SLC7A6 or SLC7A5.
- alanine [cytosol] + Na+ [extracellular] + tyrosine [extracellular] → alanine [extracellular] + Na+ [cytosol] + tyrosine [cytosol]. HMR_5693, encoded by SLC7A6.
- alanine [extracellular] + cysteine [cytosol] + Na+ [extracellular] → alanine [cytosol] + cysteine [extracellular] + Na+ [cytosol]. HMR_5609, encoded by SLC7A6 or SLC1A5 or SLC1A4.
- alanine [cytosol] + cysteine [extracellular] + Na+ [extracellular] → alanine [extracellular] + cysteine [cytosol] + Na+ [cytosol]. HMR_5708, encoded by SLC7A6 or SLC1A5 or SLC1A4.
- alanine [extracellular] + leucine [cytosol] + Na+ [extracellular] → alanine [cytosol] + leucine [extracellular] + Na+ [cytosol]. HMR_5610, encoded by SLC7A6 or SLC7A5.
- alanine [cytosol] + leucine [extracellular] + Na+ [extracellular] → alanine [extracellular] + leucine [cytosol] + Na+ [cytosol]. HMR_5723, encoded by SLC7A6.
- alanine [extracellular] + Na+ [extracellular] + proline [cytosol] → alanine [cytosol] + Na+ [cytosol] + proline [extracellular]. HMR_5611, encoded by SLC7A6 or SLC7A5.
- alanine [cytosol] + Na+ [extracellular] + proline [extracellular] → alanine [extracellular] + Na+ [cytosol] + proline [cytosol]. HMR_5738, encoded by SLC7A6.
- alanine [extracellular] + asparagine [cytosol] + Na+ [extracellular] → alanine [cytosol] + asparagine [extracellular] + Na+ [cytosol]. HMR_5612, encoded by SLC7A6 or SLC1A5.
- alanine [cytosol] + asparagine [extracellular] + Na+ [extracellular] → alanine [extracellular] + asparagine [cytosol] + Na+ [cytosol]. HMR_5753, encoded by SLC7A6 or SLC1A5.
- alanine [extracellular] + Na+ [extracellular] + valine [cytosol] → alanine [cytosol] + Na+ [cytosol] + valine [extracellular]. HMR_5613, encoded by SLC7A6 or SLC7A5.
- alanine [cytosol] + Na+ [extracellular] + valine [extracellular] → alanine [extracellular] + Na+ [cytosol] + valine [cytosol]. HMR_5768, encoded by SLC7A6.
- alanine [extracellular] + Na+ [extracellular] + threonine [cytosol] → alanine [cytosol] + Na+ [cytosol] + threonine [extracellular]. HMR_5614, encoded by SLC7A6 or SLC1A5 or SLC1A4.
- alanine [cytosol] + Na+ [extracellular] + threonine [extracellular] → alanine [extracellular] + Na+ [cytosol] + threonine [cytosol]. HMR_5783, encoded by SLC7A6 or SLC1A5 or SLC1A4.
- alanine [extracellular] + homoserine [cytosol] + Na+ [extracellular] → alanine [cytosol] + homoserine [extracellular] + Na+ [cytosol]. HMR_5615, encoded by SLC7A6 or SLC7A5.
- alanine [cytosol] + homoserine [extracellular] + Na+ [extracellular] → alanine [extracellular] + homoserine [cytosol] + Na+ [cytosol]. HMR_5798, encoded by SLC7A6.
- alanine [extracellular] + isoleucine [cytosol] + Na+ [extracellular] → alanine [cytosol] + isoleucine [extracellular] + Na+ [cytosol]. HMR_5616, encoded by SLC7A6 or SLC7A5.
- alanine [cytosol] + isoleucine [extracellular] + Na+ [extracellular] → alanine [extracellular] + isoleucine [cytosol] + Na+ [cytosol]. HMR_5813, encoded by SLC7A6.
- alanine [extracellular] + lysine [cytosol] + Na+ [extracellular] → alanine [cytosol] + lysine [extracellular] + Na+ [cytosol]. HMR_5832, encoded by SLC7A6.
- alanine [cytosol] + lysine [extracellular] → alanine [extracellular] + lysine [cytosol]. HMR_5908, encoded by SLC7A9 or SLC7A6 or SLC3A1.
- alanine [extracellular] + arginine [cytosol] + Na+ [extracellular] → alanine [cytosol] + arginine [extracellular] + Na+ [cytosol]. HMR_5833, encoded by SLC7A6.
- alanine [cytosol] + arginine [extracellular] → alanine [extracellular] + arginine [cytosol]. HMR_5924, encoded by SLC7A9 or SLC7A6 or SLC3A1.
- alanine [extracellular] + Na+ [extracellular] + ornithine [cytosol] → alanine [cytosol] + Na+ [cytosol] + ornithine [extracellular]. HMR_5834, encoded by SLC7A6.
- alanine [cytosol] + ornithine [extracellular] → alanine [extracellular] + ornithine [cytosol]. HMR_5940, encoded by SLC7A9 or SLC7A6 or SLC3A1.
- alanine [extracellular] + histidine [cytosol] + Na+ [extracellular] → alanine [cytosol] + histidine [extracellular] + Na+ [cytosol]. HMR_5835, encoded by SLC7A6.
- alanine [cytosol] + histidine [extracellular] → alanine [extracellular] + histidine [cytosol]. HMR_5956, encoded by SLC7A9 or SLC7A6 or SLC3A1.
- alanine [extracellular] + citrulline [cytosol] + Na+ [extracellular] → alanine [cytosol] + citrulline [extracellular] + Na+ [cytosol]. HMR_5836, encoded by SLC7A6.
- alanine [cytosol] + citrulline [extracellular] → alanine [extracellular] + citrulline [cytosol]. HMR_5972, encoded by SLC7A9 or SLC7A6 or SLC3A1.
- alanine [extracellular] + H+ [extracellular] → alanine [cytosol] + H+ [cytosol]. HMR_6372, encoded by SLC36A1 or SLC36A4 or SLC36A3 or SLC36A2.
- alanine [extracellular] + chloride [extracellular] + 2 Na+ [extracellular] → alanine [cytosol] + chloride [cytosol] + 2 Na+ [cytosol]. HMR_9591, encoded by ENSG00000087916 or SLC6A9.
- alanine [extracellular] + H+ [cytosol] + Na+ [extracellular] → alanine [cytosol] + H+ [extracellular] + Na+ [cytosol]. HMR 9605, encoded by SLC38A5.
- citrulline [cytosol] ⇌ citrulline [extracellular]. HMR_4849, encoded by SLC7A2.
- citrulline [extracellular] + H+ [extracellular] + ornithine [cytosol] → citrulline [cytosol] + H+ [cytosol] + ornithine [extracellular]. HMR_4995, no gene assigned.
- citrulline [cytosol] + lysine [extracellular] ⇌ citrulline [extracellular] + lysine [cytosol]. HMR_5581, encoded by SLC7A6 or SLC7A5.
- arginine [cytosol] + citrulline [extracellular] ⇌ arginine [extracellular] + citrulline [cytosol]. HMR_5584, encoded by SLC7A6 or SLC7A5.
- arginine [extracellular] → arginine [cytosol]. HMR_5068, encoded by SLC7A2 or SLC38A4 or SLC7A1 or SLC7A3.
- arginine [cytosol] + lysine [extracellular] ⇌ arginine [extracellular] + lysine [cytosol]. HMR_5578, encoded by SLC7A6 or SLC7A5 or SLC3A2.
- arginine [cytosol] + ornithine [extracellular] ⇌ arginine [extracellular] + ornithine [cytosol]. HMR_5582, encoded by SLC7A6 or SLC7A5.
- arginine [cytosol] + histidine [extracellular] ⇌ arginine [extracellular] + histidine [cytosol]. HMR_5583, encoded by SLC7A6 or SLC7A5.
- arginine [extracellular] + glycine [cytosol] → arginine [cytosol] + glycine [extracellular]. HMR_5923, encoded by SLC7A9 or SLC7A6 or SLC3A1.
- arginine [cytosol] + glycine [extracellular] + Na+ [extracellular] → arginine [extracellular] + glycine [cytosol] + Na+ [cytosol]. HMR_5828, encoded by SLC7A6.
- arginine [extracellular] + glutamine [cytosol] → arginine [cytosol] + glutamine [extracellular]. HMR_5925, encoded by SLC7A9 or SLC7A6 or SLC3A1.
- arginine [cytosol] + glutamine [extracellular] + Na+ [extracellular] → arginine [extracellular] + glutamine [cytosol] + Na+ [cytosol]. HMR_5838, encoded by SLC7A6.
- arginine [extracellular] + serine [cytosol] → arginine [cytosol] + serine [extracellular]. HMR_5926, encoded by SLC7A9 or SLC7A6 or SLC3A1.
- arginine [cytosol] + Na+ [extracellular] + serine [extracellular] → arginine [extracellular] + Na+ [cytosol] + serine [cytosol]. HMR_5843, encoded by SLC7A6.
- arginine [extracellular] + methionine [cytosol] → arginine [cytosol] + methionine [extracellular]. HMR_5927, encoded by SLC7A9 or SLC7A6 or SLC3A1.
- arginine [cytosol] + methionine [extracellular] + Na+ [extracellular] → arginine [extracellular] + methionine [cytosol] + Na+ [cytosol]. HMR_5848, encoded by SLC7A6.
- arginine [extracellular] + tryptophan [cytosol] → arginine [cytosol] + tryptophan [extracellular]. HMR_5928, encoded by SLC7A9 or SLC7A6 or SLC3A1.
- arginine [cytosol] + Na+ [extracellular] + tryptophan [extracellular] → arginine [extracellular] + Na+ [cytosol] + tryptophan [cytosol]. HMR_5853, encoded by SLC7A6.
- arginine [extracellular] + phenylalanine [cytosol] → arginine [cytosol] + phenylalanine [extracellular]. HMR_5929, encoded by SLC7A9 or SLC7A6 or SLC3A1.
- arginine [cytosol] + Na+ [extracellular] + phenylalanine [extracellular] → arginine [extracellular] + Na+ [cytosol] + phenylalanine [cytosol]. HMR_5858, encoded by SLC7A6.
- arginine [extracellular] + tyrosine [cytosol] → arginine [cytosol] + tyrosine [extracellular]. HMR_5930, encoded by SLC7A9 or SLC7A6 or SLC3A1.
- arginine [cytosol] + Na+ [extracellular] + tyrosine [extracellular] → arginine [extracellular] + Na+ [cytosol] + tyrosine [cytosol]. HMR_5863, encoded by SLC7A6.
- arginine [extracellular] + cysteine [cytosol] → arginine [cytosol] + cysteine [extracellular]. HMR_5931, encoded by SLC7A9 or SLC7A6 or SLC3A1.
- arginine [cytosol] + cysteine [extracellular] + Na+ [extracellular] → arginine [extracellular] + cysteine [cytosol] + Na+ [cytosol]. HMR_5868, encoded by SLC7A6.
- arginine [extracellular] + leucine [cytosol] → arginine [cytosol] + leucine [extracellular]. HMR_5932, encoded by SLC7A9 or SLC7A6 or SLC3A1.
- arginine [cytosol] + leucine [extracellular] + Na+ [extracellular] → arginine [extracellular] + leucine [cytosol] + Na+ [cytosol]. HMR_5873, encoded by SLC7A6 or SLC7A7 or SLC3A2.
- arginine [extracellular] + proline [cytosol] → arginine [cytosol] + proline [extracellular]. HMR_5933, encoded by SLC7A9 or SLC7A6 or SLC3A1.
- arginine [cytosol] + Na+ [extracellular] + proline [extracellular] → arginine [extracellular] + Na+ [cytosol] + proline [cytosol]. HMR_5878, encoded by SLC7A6.
- arginine [extracellular] + asparagine [cytosol] → arginine [cytosol] + asparagine [extracellular]. HMR_5934, encoded by SLC7A9 or SLC7A6 or SLC3A1.
- arginine [cytosol] + asparagine [extracellular] + Na+ [extracellular] → arginine [extracellular] + asparagine [cytosol] + Na+ [cytosol]. HMR_5883, encoded by SLC7A6.
- arginine [extracellular] + valine [cytosol] → arginine [cytosol] + valine [extracellular]. HMR_5935, encoded by SLC7A9 or SLC7A6 or SLC3A1.
- arginine [cytosol] + Na+ [extracellular] + valine [extracellular] → arginine [extracellular] + Na+ [cytosol] + valine [cytosol]. HMR_5888, encoded by SLC7A6.
- arginine [extracellular] + threonine [cytosol] → arginine [cytosol] + threonine [extracellular]. HMR_5936, encoded by SLC7A9 or SLC7A6 or SLC3A1.
- arginine [cytosol] + Na+ [extracellular] + threonine [extracellular] → arginine [extracellular] + Na+ [cytosol] + threonine [cytosol]. HMR_5893, encoded by SLC7A6.
- arginine [extracellular] + homoserine [cytosol] → arginine [cytosol] + homoserine [extracellular]. HMR_5937, encoded by SLC7A9 or SLC7A6 or SLC3A1.
- arginine [cytosol] + homoserine [extracellular] + Na+ [extracellular] → arginine [extracellular] + homoserine [cytosol] + Na+ [cytosol]. HMR_5898, encoded by SLC7A6.
- arginine [extracellular] + isoleucine [cytosol] → arginine [cytosol] + isoleucine [extracellular]. HMR_5938, encoded by SLC7A9 or SLC7A6 or SLC3A1.
- arginine [cytosol] + isoleucine [extracellular] + Na+ [extracellular] → arginine [extracellular] + isoleucine [cytosol] + Na+ [cytosol]. HMR_5903, encoded by SLC7A6.
- arginine [extracellular] + Na+ [extracellular] → arginine [cytosol] + Na+ [cytosol]. HMR_8629, encoded by ENSG00000087916.
- arginine [extracellular] + chloride [extracellular] + 2 Na+ [extracellular] → arginine [cytosol] + chloride [cytosol] + 2 Na+ [cytosol]. HMR_9592, encoded by ENSG00000087916 or SLC6A9.
- isoleucine [cytosol] ⇌ isoleucine [extracellular]. HMR_5092, encoded by SLC7A2 or SLC7A8 or SLC7A5 or SLC36A1 or SLC7A1 or SLC43A1 or SLC7A7 or SLC7A3 or SLC43A2 or SLC3A2.
- isoleucine [extracellular] + Na+ [extracellular] → isoleucine [cytosol] + Na+ [cytosol]. HMR_5316, encoded by SLC6A15 or ENSG00000087916 or SLC6A19.
- glycine [cytosol] + isoleucine [extracellular] ⇌ glycine [extracellular] + isoleucine [cytosol]. HMR_5472, encoded by SLC7A5.
- glycine [extracellular] → glycine [cytosol]. HMR_5076, encoded by SLC7A2 or SLC7A8 or SLC7A5 or SLC36A1 or SLC7A10 or SLC7A1 or SLC43A1 or SLC7A7 or SLC6A18 or SLC7A3 or SLC43A2 or SLC3A2.
- glutamine [cytosol] + glycine [extracellular] ⇌ glutamine [extracellular] + glycine [cytosol]. HMR_5459, encoded by SLC7A5.
- glutamine [cytosol] ⇌ glutamine [extracellular]. HMR_5078, encoded by SLC7A2 or SLC7A8 or SLC7A5 or SLC36A1 or SLC7A1 or SLC43A1 or SLC7A7 or SLC7A3 or SLC43A2 or SLC3A2.
- glutamine [extracellular] + Na+ [extracellular] → glutamine [cytosol] + Na+ [cytosol]. HMR_5308, encoded by SLC6A15 or ENSG00000087916 or SLC1A5 or SLC38A1 or SLC38A2 or SLC38A4 or SLC6A19.
- glutamine [cytosol] + serine [extracellular] ⇌ glutamine [extracellular] + serine [cytosol]. HMR_5487, encoded by SLC7A5 or SLC7A10 or SLC3A2.
- glutamine [extracellular] + H+ [cytosol] + 2 Na+ [extracellular] → glutamine [cytosol] + H+ [extracellular] + 2 Na+ [cytosol]. HMR_5310, encoded by SLC38A5 or SLC38A3.
- glutamine [cytosol] + methionine [extracellular] ⇌ glutamine [extracellular] + methionine [cytosol]. HMR_5488, encoded by SLC7A5.
- glutamine [cytosol] + tryptophan [extracellular] ⇌ glutamine [extracellular] + tryptophan [cytosol]. HMR_5489, encoded by SLC7A5.
- glutamine [cytosol] + phenylalanine [extracellular] ⇌ glutamine [extracellular] + phenylalanine [cytosol]. HMR_5490, encoded by SLC7A5.
- glutamine [cytosol] + tyrosine [extracellular] ⇌ glutamine [extracellular] + tyrosine [cytosol]. HMR_5491, encoded by SLC7A5.
- cysteine [cytosol] + glutamine [extracellular] ⇌ cysteine [extracellular] + glutamine [cytosol]. HMR_5492, encoded by SLC7A5 or SLC7A10 or SLC3A2.
- cysteine [extracellular] → cysteine [cytosol]. HMR_5084, encoded by SLC7A2 or SLC7A8 or SLC7A5 or SLC36A1 or SLC7A10 or SLC7A1 or SLC43A1 or SLC7A7 or SLC7A3 or SLC43A2 or SLC3A2.
- cysteine [cytosol] + glycine [extracellular] ⇌ cysteine [extracellular] + glycine [cytosol]. HMR_5465, encoded by SLC7A8 or SLC7A5 or SLC3A2.
- cysteine [cytosol] + serine [extracellular] ⇌ cysteine [extracellular] + serine [cytosol]. HMR_5504, encoded by SLC7A5.
- cysteine [cytosol] + methionine [extracellular] ⇌ cysteine [extracellular] + methionine [cytosol]. HMR_5515, encoded by SLC7A5.
- cysteine [cytosol] + tryptophan [extracellular] ⇌ cysteine [extracellular] + tryptophan [cytosol]. HMR_5525, encoded by SLC7A5.
- cysteine [cytosol] + phenylalanine [extracellular] ⇌ cysteine [extracellular] + phenylalanine [cytosol]. HMR_5534, encoded by SLC7A5 or ABCA1.
- cysteine [cytosol] + tyrosine [extracellular] ⇌ cysteine [extracellular] + tyrosine [cytosol]. HMR_5542, encoded by SLC7A5.
- cysteine [extracellular] + leucine [cytosol] → cysteine [cytosol] + leucine [extracellular]. HMR_5550, encoded by SLC7A9 or SLC3A1.
- cysteine [cytosol] + proline [extracellular] ⇌ cysteine [extracellular] + proline [cytosol]. HMR_5551, encoded by SLC7A5.
- asparagine [cytosol] + cysteine [extracellular] ⇌ asparagine [extracellular] + cysteine [cytosol]. HMR_5552, encoded by SLC7A5.
- asparagine [extracellular] → asparagine [cytosol]. HMR_5088, encoded by SLC7A2 or SLC7A8 or SLC7A5 or SLC36A1 or SLC7A1 or SLC43A1 or SLC7A7 or SLC7A3 or SLC43A2 or SLC3A2.
- asparagine [cytosol] + glycine [extracellular] ⇌ asparagine [extracellular] + glycine [cytosol]. HMR_5468, encoded by SLC7A5.
- asparagine [extracellular] + Na+ [extracellular] → asparagine [cytosol] + Na+ [cytosol]. HMR_5311, encoded by SLC6A15 or ENSG00000087916 or SLC38A1 or SLC38A2 or SLC38A4.
- asparagine [cytosol] + glutamine [extracellular] ⇌ asparagine [extracellular] + glutamine [cytosol]. HMR_5495, encoded by SLC7A5.
- asparagine [extracellular] + H+ [cytosol] + 2 Na+ [extracellular] → asparagine [cytosol] + H+ [extracellular] + 2 Na+ [cytosol]. HMR_5313, encoded by SLC38A5 or SLC38A3.
- asparagine [cytosol] + serine [extracellular] ⇌ asparagine [extracellular] + serine [cytosol]. HMR_5507, encoded by SLC7A5.
- asparagine [cytosol] + methionine [extracellular] ⇌ asparagine [extracellular] + methionine [cytosol]. HMR_5518, encoded by SLC7A5.
- asparagine [cytosol] + tryptophan [extracellular] ⇌ asparagine [extracellular] + tryptophan [cytosol]. HMR_5528, encoded by SLC7A5 or ABCA1.
- asparagine [cytosol] + phenylalanine [extracellular] ⇌ asparagine [extracellular] + phenylalanine [cytosol]. HMR_5537, encoded by SLC7A5 or ABCA1.
- asparagine [cytosol] + tyrosine [extracellular] ⇌ asparagine [extracellular] + tyrosine [cytosol]. HMR_5545, encoded by SLC7A5.
- asparagine [cytosol] + leucine [extracellular] ⇌ asparagine [extracellular] + leucine [cytosol]. HMR_5558, encoded by SLC7A5.
- asparagine [cytosol] + proline [extracellular] ⇌ asparagine [extracellular] + proline [cytosol]. HMR_5563, encoded by SLC7A5.
- asparagine [cytosol] + valine [extracellular] ⇌ asparagine [extracellular] + valine [cytosol]. HMR_5568, encoded by SLC7A5.